Achromobacter xylosoxidans GCA_001559195.2 (cristalzucsd/Achromobacter_xylosoxidans): Anaplerotic Reactions
Organism: Achromobacter xylosoxidans
8 reactions and 11 genes.
The model file names no subsystems; reactions are grouped by the subsystem or pathway that their identifiers have in BiGG, VMH, KEGG or MetaCyc, so a group may be only a fragment of its pathway.

reaction | equation | compartment | EC | gene rule | PMID
PPA2: Inorganic triphosphatase | Inorganic triphosphate + H2O → H+ + Phosphate + Diphosphate | cytoplasm | 3.6.1.25 | G_AUZ18728__46__1 [AUZ18728.1] or G_AUZ20116__46__1 [AUZ20116.1] | -
PPA: Inorganic diphosphatase | Diphosphate + H2O → H+ + 2 Phosphate | cytoplasm | 3.6.1.1 | G_AMH06454__46__1 [AMH06454.1] | -
ICL: Isocitrate lyase | Isocitrate → Glyoxylate + Succinate | cytoplasm | 4.1.3.1 | G_AMH04703__46__1 [AMH04703.1] | -
MALS: Malate synthase | Acetyl-CoA + Glyoxylate + H2O → H+ + L-Malate + Coenzyme A | cytoplasm | 2.3.3.9 | G_AMH05471__46__1 [AMH05471.1] | -
ME1: Malic enzyme (NAD) | Nicotinamide adenine dinucleotide + L-Malate → Pyruvate + Nicotinamide adenine dinucleotide - reduced + CO2 | cytoplasm | 1.1.1.38, 1.1.1.39 | G_AMH06331__46__1 [AMH06331.1] | -
ME2: Malic enzyme (NADP) | L-Malate + Nicotinamide adenine dinucleotide phosphate → Nicotinamide adenine dinucleotide phosphate - reduced + Pyruvate + CO2 | cytoplasm | 1.1.1.40 | G_AUZ19702__46__1 [AUZ19702.1] or G_AUZ18770__46__1 [AUZ18770.1] or G_AUZ18827__46__1 [AUZ18827.1] | -
PPCK: Phosphoenolpyruvate carboxykinase | ATP + Oxaloacetate → Phosphoenolpyruvate + ADP + CO2 | cytoplasm | 4.1.1.49 | G_AUZ19981__46__1 [AUZ19981.1] | -
PPC: Phosphoenolpyruvate carboxylase | Phosphoenolpyruvate + H2O + CO2 → H+ + Phosphate + Oxaloacetate | cytoplasm | 4.1.1.31 | G_AUZ19026__46__1 [AUZ19026.1] | -